A KEGG organism pathway
Organism: Asticcacaulis sp. MM231 (Prokaryotes > Bacteria > Alphaproteobacteria > Asticcacaulis)
Derived from the reference map by orthology, which does not show that the pathway is active here.
Only part of this genome's gene assignments is listed here. (part 5 of 6)

## Further reactions
- L-Glutamate <=> (S)-1-Pyrroline-5-carboxylate. (S)-1-Pyrroline-5-carboxylate + NAD+ + 2 H2O <=> L-Glutamate + NADH + H+ (R00707, EC 1.2.1.88). Catalysed by RHH-type transcriptional regulator, proline utilization regulon repressor / proline dehydrogenase / delta 1-pyrroline-5-carboxylate dehydrogenase: putA.
- 2-Oxoglutarate <=> L-Glutamate. L-Glutamate + NAD+ + H2O <=> 2-Oxoglutarate + Ammonia + NADH + H+ (R00243, EC 1.4.1.2). Catalysed by glutamate dehydrogenase: gdhB (MMA231_00161).
- L-erythro-4-Hydroxyglutamate <=> L-1-Pyrroline-3-hydroxy-5-carboxylate. L-1-Pyrroline-3-hydroxy-5-carboxylate + NAD+ + 2 H2O <=> L-erythro-4-Hydroxyglutamate + NADH + H+ (R04444, EC 1.2.1.88). Catalysed by RHH-type transcriptional regulator, proline utilization regulon repressor / proline dehydrogenase / delta 1-pyrroline-5-carboxylate dehydrogenase: putA.
- L-erythro-4-Hydroxyglutamate <=> L-1-Pyrroline-3-hydroxy-5-carboxylate. L-1-Pyrroline-3-hydroxy-5-carboxylate + NADP+ + 2 H2O <=> L-erythro-4-Hydroxyglutamate + NADPH + H+ (R04445, EC 1.2.1.88). Catalysed by RHH-type transcriptional regulator, proline utilization regulon repressor / proline dehydrogenase / delta 1-pyrroline-5-carboxylate dehydrogenase: putA.
- L-erythro-4-Hydroxyglutamate <=> L-4-Hydroxyglutamate semialdehyde. L-erythro-4-Hydroxyglutamate + NADH + H+ <=> L-4-Hydroxyglutamate semialdehyde + NAD+ + H2O (R05051, EC 1.2.1.88). Catalysed by RHH-type transcriptional regulator, proline utilization regulon repressor / proline dehydrogenase / delta 1-pyrroline-5-carboxylate dehydrogenase: putA.
- (4R)-4-Hydroxy-2-oxoglutarate <=> L-erythro-4-Hydroxyglutamate. D-Aspartate + (4R)-4-Hydroxy-2-oxoglutarate <=> Oxaloacetate + L-erythro-4-Hydroxyglutamate (R05053, EC 2.6.1.21). Catalysed by D-alanine transaminase: dat (MMA231_01930).
- Hydroxypyruvate <=> 2-Hydroxy-3-oxopropanoate (R01394, EC 5.3.1.22). Catalysed by hydroxypyruvate isomerase: hyi (MMA231_01207).
- Glycine <=> L-2-Amino-3-oxobutanoic acid. Acetyl-CoA + Glycine <=> CoA + L-2-Amino-3-oxobutanoic acid (R00371, EC 2.3.1.29). Catalysed by glycine C-acetyltransferase: kbl (MMA231_02734).
- Glycine <=> L-Threonine. L-Threonine <=> Glycine + Acetaldehyde (R00751, EC 4.1.2.48). Catalysed by threonine aldolase: ltaE (MMA231_00743).
- L-Threonine <=> L-2-Amino-3-oxobutanoic acid. L-Threonine + NAD+ <=> L-2-Amino-3-oxobutanoic acid + NADH + H+ (R01465, EC 1.1.1.103). Catalysed by threonine 3-dehydrogenase: tdh (MMA231_02735).
- Ammonia <=> Carbamoyl phosphate. ATP + Ammonia + HCO3- <=> ADP + Carbamoyl phosphate + H2O (R00150, EC 2.7.2.2). Catalysed by carbamate kinase: arcC1 (MMA231_03699).
- Pyruvate <=> (S)-Lactate. (S)-Lactate + 2 Ferricytochrome c <=> Pyruvate + 2 Ferrocytochrome c + 2 H+ (R00196, EC 1.1.2.3). Catalysed by L-lactate dehydrogenase (cytochrome): lldD (MMA231_01327).
- Acetate <=> Acetyl adenylate. ATP + Acetate <=> Diphosphate + Acetyl adenylate (R00316, EC 6.2.1.1). Catalysed by acetyl-CoA synthetase: acsA.
- Acetyl adenylate <=> Acetyl-CoA. Acetyl adenylate + CoA <=> AMP + Acetyl-CoA (R00236, EC 6.2.1.1). Catalysed by acetyl-CoA synthetase: acsA.
- Acetaldehyde <=> Acetate. Acetaldehyde + NADP+ + H2O <=> Acetate + NADPH + H+ (R00711, EC 1.2.1.-). Catalysed by aldehyde dehydrogenase: adh (MMA231_03015).
- Acetaldehyde <=> Phosphonoacetaldehyde. Phosphonoacetaldehyde + H2O <=> Acetaldehyde + Orthophosphate (R00747, EC 3.11.1.1). Catalysed by phosphonoacetaldehyde hydrolase: phnX (MMA231_02319).
- alpha-D-Ribose 1,2-cyclic phosphate 5-phosphate <=> D-Ribose 1,5-bisphosphate. alpha-D-Ribose 1,2-cyclic phosphate 5-phosphate + H2O <=> D-Ribose 1,5-bisphosphate (R10205, EC 3.1.4.55). Catalysed by phosphoribosyl 1,2-cyclic phosphate phosphodiesterase: MMA231_01919.
- Pyruvate <=> Acetyl-CoA. Pyruvate + CoA + NAD+ <=> Acetyl-CoA + CO2 + NADH + H+ (R00209, EC 1.2.1.104). Catalysed by pyruvate dehydrogenase E1 component subunit alpha: acoA (MMA231_01953); pyruvate dehydrogenase E1 component subunit beta: dxs_1 (MMA231_01952); dihydrolipoyl dehydrogenase: lpd3_2; pyruvate dehydrogenase E2 component (dihydrolipoyllysine-residue acetyltransferase): pdhC (MMA231_01951).
- Pyruvate <=> L-Cysteine. L-Cysteine + H2O <=> Hydrogen sulfide + Pyruvate + Ammonia (R00782, EC 4.4.1.13). Catalysed by cysteine-S-conjugate beta-lyase: metC, aar.
- L-Cystine <=> Thiocysteine. L-Cystine + H2O <=> Pyruvate + Ammonia + Thiocysteine (R02408, EC 4.4.1.13). Catalysed by cysteine-S-conjugate beta-lyase: metC, aar.
- Pyruvate <=> D-Alanine. D-Alanine + 2-Oxoglutarate <=> Pyruvate + D-Glutamate (R01148, EC 2.6.1.21). Catalysed by D-alanine transaminase: dat.
- D-Alanine <=> D-Alanyl-D-alanine. ATP + 2 D-Alanine <=> ADP + Orthophosphate + D-Alanyl-D-alanine (R01150, EC 6.3.2.4). Catalysed by D-alanine-D-alanine ligase: ddlB (MMA231_00918).
- Pyruvate <=> D-Alanine. D-Amino acid + Pyruvate <=> 2-Oxo acid + D-Alanine (R01344, EC 2.6.1.21). Catalysed by D-alanine transaminase: dat.
- Pyruvate <=> Mercaptopyruvate. Mercaptopyruvate + Thioredoxin <=> Hydrogen sulfide + Pyruvate + Thioredoxin disulfide (R03105, EC 2.8.1.2). Catalysed by thiosulfate/3-mercaptopyruvate sulfurtransferase: sseA (MMA231_01896).
- L-Cysteine <=> D-Cysteine (R00903, EC 5.1.1.10). Catalysed by amino-acid racemase: argR.
- L-Cysteine + [Enzyme]-cysteine <=> [Enzyme]-S-sulfanylcysteine. [Enzyme]-cysteine + L-Cysteine <=> [Enzyme]-S-sulfanylcysteine + L-Alanine (R07460, EC 2.8.1.7). Catalysed by cysteine desulfurase: nifS (MMA231_01827).
- Phosphoenolpyruvate <=> Pyruvate. Nucleoside triphosphate + Pyruvate <=> NDP + Phosphoenolpyruvate (R02320, EC 2.7.1.40). Catalysed by pyruvate kinase: ttuE.
- Oxaloacetate <=> L-Aspartate. L-Aspartate + H2O + Oxygen <=> Oxaloacetate + Ammonia + Hydrogen peroxide (R00357, EC 1.4.3.16). Catalysed by L-aspartate oxidase: nadB.
- 2-Oxoglutarate <=> Succinyl-CoA. 2-Oxoglutarate + CoA + NAD+ <=> Succinyl-CoA + CO2 + NADH + H+ (R08549, EC 1.2.1.105). Catalysed by 2-oxoglutarate dehydrogenase E1 component: sucA; dihydrolipoyl dehydrogenase: lpd3_2; 2-oxoglutarate dehydrogenase E2 component (dihydrolipoamide succinyltransferase): MMA231_00036.
- D-Glutamate <=> D-Glutamine. D-Glutamine + H2O <=> D-Glutamate + Ammonia (R01579, EC 3.5.1.2). Catalysed by glutaminase: glsA; phosphoribosylformylglycinamidine synthase subunit PurQ / glutaminase: purQ.
- L-Glutamine <=> D-Glutamine (R00579, EC 5.1.1.10). Catalysed by amino-acid racemase: argR.
- 2-Methylprop-2-enoyl-CoA <=> (S)-3-Hydroxyisobutyryl-CoA. 2-Methylprop-2-enoyl-CoA + H2O <=> (S)-3-Hydroxyisobutyryl-CoA (R04224, EC 4.2.1.17). Catalysed by 3-hydroxyacyl-CoA dehydrogenase / enoyl-CoA hydratase / 3-hydroxybutyryl-CoA epimerase: fadJ.
- (S)-3-Hydroxyisobutyrate <=> (S)-Methylmalonate semialdehyde. (S)-3-Hydroxyisobutyrate + NAD+ <=> (S)-Methylmalonate semialdehyde + NADH + H+ (R05066, EC 1.1.1.31). Catalysed by 3-hydroxyisobutyrate dehydrogenase: mmsB (MMA231_01187).
- (S)-Methylmalonate semialdehyde <=> Propanoyl-CoA. (S)-Methylmalonate semialdehyde + CoA + NAD+ <=> Propanoyl-CoA + CO2 + NADH + H+ (R00935, EC 1.2.1.27). Catalysed by malonate-semialdehyde dehydrogenase (acetylating) / methylmalonate-semialdehyde dehydrogenase: bauC.
- (S)-Methylmalonate semialdehyde <=> L-3-Aminoisobutanoate. L-Alanine + (S)-Methylmalonate semialdehyde <=> Pyruvate + L-3-Aminoisobutanoate (R04187, EC 2.6.1.18). Catalysed by beta-alanine--pyruvate transaminase: bauA.
- (S)-Methylmalonate semialdehyde <=> L-3-Aminoisobutanoate. L-3-Aminoisobutanoate + 2-Oxoglutarate <=> (S)-Methylmalonate semialdehyde + L-Glutamate (R04188, EC 2.6.1.22). Catalysed by 4-aminobutyrate aminotransferase / (S)-3-amino-2-methylpropionate transaminase / 5-aminovalerate transaminase: puuE_1.
- D-Phenylalanine <=> Phenylpyruvate. D-Phenylalanine + H2O + Quinone <=> Phenylpyruvate + Ammonia + Hydroquinone (R01374, EC 1.4.5.1). Catalysed by D-amino-acid dehydrogenase: dadA1_2 (MMA231_04256).
- D-Phenylalanine <=> Phenylpyruvate. D-Phenylalanine + 2-Oxoglutarate <=> Phenylpyruvate + D-Glutamate (R01582, EC 2.6.1.21). Catalysed by D-alanine transaminase: dat.
- 2-Phenylacetamide <=> Phenylacetic acid. 2-Phenylacetamide + H2O <=> Phenylacetic acid + Ammonia (R02540, EC 3.5.1.4). Catalysed by amidase: gatA_2 (MMA231_03434).
- Maleylpyruvate <=> 3-Fumarylpyruvate (R03868, EC 5.2.1.4). Catalysed by maleylpyruvate isomerase: nagL (MMA231_02729).
- L-Phenylalanine <=> L-Tyrosine. Tetrahydrobiopterin + L-Phenylalanine + Oxygen <=> Dihydrobiopterin + L-Tyrosine + H2O (R01795, EC 1.14.16.1). Catalysed by phenylalanine-4-hydroxylase: phhA (MMA231_00600).
- Mandelonitrile <=> Prunasin. Prunasin + H2O <=> Mandelonitrile + D-Glucose (R02558, EC 3.2.1.21). Catalysed by beta-glucosidase: MMA231_01376, xyl3A_4 (MMA231_04236).
- Prunasin <=> Amygdalin. Prunasin + D-Glucose <=> Amygdalin + H2O (R02985, EC 3.2.1.21). Catalysed by beta-glucosidase: MMA231_01376, xyl3A_4.
- Quercetin <=> Isoquercitrin. Isoquercitrin + H2O <=> Quercetin + beta-D-Glucose (R13065, EC 3.2.1.21). Catalysed by beta-glucosidase: MMA231_01376, xyl3A_4.
- Itaconate <=> Itaconyl-CoA. ATP + Itaconate + CoA <=> ADP + Orthophosphate + Itaconyl-CoA (R02404, EC 6.2.1.5). Catalysed by succinyl-CoA synthetase alpha subunit: sucD; succinyl-CoA synthetase beta subunit: sucC.
- 2-Deoxy-5-keto-D-gluconic acid 6-phosphate <=> 2-Deoxy-5-keto-D-gluconic acid. 2-Deoxy-5-keto-D-gluconic acid + ATP <=> 2-Deoxy-5-keto-D-gluconic acid 6-phosphate + ADP (R05661, EC 2.7.1.92). Catalysed by 5-dehydro-2-deoxygluconokinase: iolC_2 (MMA231_04368).
- GTP <=> GMP. GTP + H2O <=> GMP + Diphosphate (R00426, EC 3.6.1.9). Catalysed by nucleoside triphosphate diphosphatase: mazG.
- GTP <=> Guanosine 3'-diphosphate 5'-triphosphate. ATP + GTP <=> AMP + Guanosine 3'-diphosphate 5'-triphosphate (R00429, EC 2.7.6.5). Catalysed by GTP diphosphokinase / guanosine-3',5'-bis(diphosphate) 3'-diphosphatase: rsh (MMA231_02055).
- Guanosine 3'-diphosphate 5'-triphosphate <=> Guanosine 3',5'-bis(diphosphate). Guanosine 3'-diphosphate 5'-triphosphate + H2O <=> Guanosine 3',5'-bis(diphosphate) + Orthophosphate (R03409, EC 3.6.1.11, 3.6.1.40). Catalysed by exopolyphosphatase / guanosine-5'-triphosphate,3'-diphosphate pyrophosphatase: ppx (MMA231_01729), gppA (MMA231_01794).
- Guanosine 3',5'-bis(diphosphate) <=> GDP. Guanosine 3',5'-bis(diphosphate) + H2O <=> GDP + Diphosphate (R00336, EC 3.1.7.2). Catalysed by GTP diphosphokinase / guanosine-3',5'-bis(diphosphate) 3'-diphosphatase: rsh.
- GDP <=> GTP. GTP + Pyruvate <=> GDP + Phosphoenolpyruvate (R00430, EC 2.7.1.40). Catalysed by pyruvate kinase: ttuE.
- Guanine <=> GMP. GMP + Diphosphate <=> Guanine + 5-Phospho-alpha-D-ribose 1-diphosphate (R01229, EC 2.4.2.8). Catalysed by hypoxanthine phosphoribosyltransferase: hpt (MMA231_00409).
- Xanthine <=> Xanthosine 5'-phosphate. Xanthosine 5'-phosphate + Diphosphate <=> Xanthine + 5-Phospho-alpha-D-ribose 1-diphosphate (R02142, EC 2.4.2.8). Catalysed by hypoxanthine phosphoribosyltransferase: hpt.
- Xanthosine 5'-phosphate <=> Xanthosine. Xanthosine 5'-phosphate + H2O <=> Xanthosine + Orthophosphate (R02719, EC 3.1.3.5). Catalysed by 5'/3'-nucleotidase: surE.
- Deoxyguanosine <=> dGMP. dGMP + H2O <=> Deoxyguanosine + Orthophosphate (R01968, EC 3.1.3.5). Catalysed by 5'/3'-nucleotidase: surE.
- Dihydrofolate <=> Folate. Dihydrofolate + NAD+ <=> Folate + NADH + H+ (R02235, EC 1.5.1.3). Catalysed by dihydrofolate reductase: dfrA.
- Folate <=> Tetrahydrofolate. Tetrahydrofolate + 2 NAD+ <=> Folate + 2 NADH + 2 H+ (R00937, EC 1.5.1.3). Catalysed by dihydrofolate reductase: dfrA.
- Tetrahydrofolate <=> 10-Formyltetrahydrofolate. 10-Formyltetrahydrofolate + H2O <=> Formate + Tetrahydrofolate (R00944, EC 3.5.1.10). Catalysed by formyltetrahydrofolate deformylase: purU (MMA231_00141).
- Tetrahydrofolate <=> 10-Formyltetrahydrofolate. L-Methionyl-tRNA + 10-Formyltetrahydrofolate <=> Tetrahydrofolate + N-Formylmethionyl-tRNA (R03940, EC 2.1.2.9). Catalysed by methionyl-tRNA formyltransferase: fmt (MMA231_00766).
- Tetrahydrofolate <=> 5,10-Methenyltetrahydrofolate. 5'-Phosphoribosylglycinamide + 5,10-Methenyltetrahydrofolate + H2O <=> 5'-Phosphoribosyl-N-formylglycinamide + Tetrahydrofolate (R04326, EC 2.1.2.2). Catalysed by phosphoribosylglycinamide formyltransferase 1: purN.
- Folate <=> Tetrahydrofolate. Tetrahydrofolate + 2 NADP+ <=> Folate + 2 NADPH + 2 H+ (R00940, EC 1.5.1.3). Catalysed by dihydrofolate reductase: dfrA.
- Dihydrofolate <=> Folate. Dihydrofolate + NADP+ <=> Folate + NADPH + H+ (R02236, EC 1.5.1.3). Catalysed by dihydrofolate reductase: dfrA.
- Thiosulfate <=> Sulfite. Thiosulfate + Cyanide ion <=> Sulfite + Thiocyanate (R01931, EC 2.8.1.1). Catalysed by thiosulfate/3-mercaptopyruvate sulfurtransferase: sseA.
- AMP <=> Adenine. AMP + H2O <=> Adenine + D-Ribose 5-phosphate (R00182, EC 3.2.2.4). Catalysed by AMP nucleosidase: amn (MMA231_00373).
- ATP <=> AMP. ATP + H2O <=> AMP + Diphosphate (R00087, EC 3.6.1.9). Catalysed by nucleoside triphosphate diphosphatase: mazG.
- dATP <=> dADP. dATP + Pyruvate <=> dADP + Phosphoenolpyruvate (R01138, EC 2.7.1.40). Catalysed by pyruvate kinase: ttuE.
- dADP <=> dAMP. ATP + dAMP <=> ADP + dADP (R01547, EC 2.7.4.3). Catalysed by adenylate kinase: adk.
- dAMP <=> Deoxyadenosine. dAMP + H2O <=> Deoxyadenosine + Orthophosphate (R02088, EC 3.1.3.5). Catalysed by 5'/3'-nucleotidase: surE.
- L-Methionine <=> L-Methionine S-oxide. L-Methionine + Thioredoxin disulfide + H2O <=> L-Methionine S-oxide + Thioredoxin (R02025, EC 1.8.4.14). Catalysed by L-methionine (R)-S-oxide reductase: msrC (MMA231_00877).
- IMP <=> Hypoxanthine. IMP + Diphosphate <=> Hypoxanthine + 5-Phospho-alpha-D-ribose 1-diphosphate (R01132, EC 2.4.2.8). Catalysed by hypoxanthine phosphoribosyltransferase: hpt.
- Dimethylallyl diphosphate <=> tRNA containing 6-isopentenyladenosine. Dimethylallyl diphosphate + tRNA adenine <=> Diphosphate + tRNA containing 6-isopentenyladenosine (R01122, EC 2.5.1.75). Catalysed by tRNA dimethylallyltransferase: miaA (MMA231_02987).
- 3-Methyl-2-oxobutanoic acid <=> L-Valine. L-Valine + H2O + NAD+ <=> 3-Methyl-2-oxobutanoic acid + Ammonia + NADH + H+ (R01434, EC 1.4.1.9). Catalysed by leucine dehydrogenase: ldh (MMA231_01184).
- (S)-3-Methyl-2-oxopentanoic acid <=> L-Isoleucine. L-Isoleucine + NAD+ + H2O <=> (S)-3-Methyl-2-oxopentanoic acid + Ammonia + NADH + H+ (R02196, EC 1.4.1.9). Catalysed by leucine dehydrogenase: ldh.
- D-Fructose <=> D-Fructose 6-phosphate. ATP + D-Fructose <=> ADP + D-Fructose 6-phosphate (R00760, EC 2.7.1.4). Catalysed by fructokinase: mak (MMA231_00841), gmuE (MMA231_03952).
- D-Fructose 1-phosphate <=> Glycerone phosphate. D-Fructose 1-phosphate <=> Glycerone phosphate + D-Glyceraldehyde (R02568, EC 4.1.2.13). Catalysed by fructose-bisphosphate aldolase, class II: fda.
- D-Mannose <=> D-Mannose 6-phosphate. Protein N(pi)-phospho-L-histidine + D-Mannose <=> Protein histidine + D-Mannose 6-phosphate (R02630, EC 2.7.1.191). Catalysed by mannose PTS system EIIA component: manX (MMA231_00515).
- alpha-D-Glucose <=> beta-D-Glucose (R01602, EC 5.1.3.3). Catalysed by aldose 1-epimerase: yphB, mro_1, mro_2.
- beta-D-Glucose <=> beta-D-Glucose 6-phosphate. ATP + beta-D-Glucose <=> ADP + beta-D-Glucose 6-phosphate (R01600, EC 2.7.1.2). Catalysed by glucokinase: glk_1, glk_2, glk_4.
- alpha-D-Glucose <=> Dextrin. Dextrin + H2O <=> D-Glucose + Dextrin (R01791, EC 3.2.1.10, 3.2.1.3). Catalysed by glucoamylase: cga (MMA231_00270); oligo-1,6-glucosidase: malL (MMA231_00756).
- CTP <=> CMP. CTP + H2O <=> CMP + Diphosphate (R00515, EC 3.6.1.9, 3.6.1.-). Catalysed by nucleoside triphosphate diphosphatase: mazG; nucleoside triphosphate pyrophosphatase: yceF (MMA231_00172), yhdE (MMA231_01233).
- CMP <=> Cytidine. CMP + H2O <=> Cytidine + Orthophosphate (R00511, EC 3.1.3.5). Catalysed by 5'/3'-nucleotidase: surE.
- CDP <=> CMP. ATP + CMP <=> ADP + CDP (R00512, EC 2.7.4.25). Catalysed by CMP/dCMP kinase: cmk (MMA231_00103).
- dCTP <=> dUTP. dCTP + H2O <=> dUTP + Ammonia (R02325, EC 3.5.4.13). Catalysed by dCTP deaminase: dcd (MMA231_03269).
- dUDP <=> dUMP. ATP + dUMP <=> ADP + dUDP (R02098, EC 2.7.4.9). Catalysed by dTMP kinase: tmk.
- D-Lysine <=> 6-Amino-2-oxohexanoate. D-Lysine + 2-Oxo acid <=> 6-Amino-2-oxohexanoate + D-Amino acid (R02851, EC 2.6.1.21). Catalysed by D-alanine transaminase: dat.
- L-Serine <=> D-Serine (R00589, EC 5.1.1.10). Catalysed by amino-acid racemase: argR.
- L-Serine <=> Dehydroalanine. L-Serine <=> Dehydroalanine + H2O (R00590, EC 4.3.1.17). Catalysed by L-serine dehydratase: sdaB.
- L-Serine <=> 5,10-Methylenetetrahydromethanopterin. L-Serine + 5,6,7,8-Tetrahydromethanopterin <=> 5,10-Methylenetetrahydromethanopterin + Glycine + H2O (R09099, EC 2.1.2.1). Catalysed by glycine hydroxymethyltransferase: glyA2.
- Chitobiose <=> N-Acetyl-D-glucosamine. Chitobiose + H2O <=> 2 N-Acetyl-D-glucosamine (R00022, EC 3.2.1.52). Catalysed by beta-N-acetylhexosaminidase: nagZ_2 (MMA231_01627); hexosaminidase: chb_1, chb_2.
- Uroporphyrinogen I <=> Coproporphyrinogen I. Uroporphyrinogen I <=> Coproporphyrinogen I + 4 CO2 (R04972, EC 4.1.1.37). Catalysed by uroporphyrinogen decarboxylase: hemE.
- Heme <=> Heme O. Heme + H2O + trans,trans-Farnesyl diphosphate <=> Heme O + Diphosphate (R07411, EC 2.5.1.141). Catalysed by heme o synthase: ctaB (MMA231_02212).
- Heme O <=> Heme A. Heme O + H2O + 2 Acceptor <=> Heme A + 2 Reduced acceptor (R07412, EC 1.17.99.9). Catalysed by heme a synthase: ctaA (MMA231_02005).
- Hydroxyproline <=> L-1-Pyrroline-3-hydroxy-5-carboxylate. Hydroxyproline + NAD+ <=> L-1-Pyrroline-3-hydroxy-5-carboxylate + NADH + H+ (R03291, EC 1.5.1.2). Catalysed by pyrroline-5-carboxylate reductase: proC.
- Hydroxyproline <=> L-1-Pyrroline-3-hydroxy-5-carboxylate. Hydroxyproline + NADP+ <=> L-1-Pyrroline-3-hydroxy-5-carboxylate + NADPH + H+ (R03293, EC 1.5.1.2). Catalysed by pyrroline-5-carboxylate reductase: proC.
- alpha-D-Ribose 1-phosphate <=> D-Ribose 5-phosphate (R01057, EC 5.4.2.2). Catalysed by phosphomannomutase / phosphoglucomutase: algC.
- UMP <=> UTP. UTP + H2O <=> UMP + Diphosphate (R00662, EC 3.6.1.9, 3.6.1.-). Catalysed by nucleoside triphosphate diphosphatase: mazG; nucleoside triphosphate pyrophosphatase: yceF, yhdE.
- UMP <=> Uridine. UMP + H2O <=> Uridine + Orthophosphate (R00963, EC 3.1.3.5). Catalysed by 5'/3'-nucleotidase: surE.
- Riboflavin <=> FMN. FMN + H2O <=> Riboflavin + Orthophosphate (R00548, EC 3.1.3.2). Catalysed by 4-phytase / acid phosphatase: agp (MMA231_03609), appA (MMA231_04086).
- Thiamin diphosphate <=> Thiamin monophosphate. Thiamin diphosphate + H2O <=> Thiamin monophosphate + Orthophosphate (R00615, EC 3.6.1.-). Catalysed by ribosome biogenesis GTPase / thiamine phosphate phosphatase: rsgA.
- Thiamin diphosphate <=> Thiamin triphosphate. Thiamin diphosphate + ADP <=> Thiamin triphosphate + AMP (R11319, EC 2.7.4.3). Catalysed by adenylate kinase: adk.
- 1-Phosphatidyl-D-myo-inositol <=> Inositol 1-phosphate. 1-Phosphatidyl-D-myo-inositol + H2O <=> Inositol 1-phosphate + 1,2-Diacyl-sn-glycerol (R03332, EC 3.1.4.3). Catalysed by phospholipase C: plcN_1 (MMA231_01332), plcN_2 (MMA231_02317), plcN_3 (MMA231_03679).
- Inositol 1-phosphate <=> myo-Inositol. Inositol 1-phosphate + H2O <=> myo-Inositol + Orthophosphate (R01185, EC 3.1.3.25). Catalysed by myo-inositol-1(or 4)-monophosphatase: suhB, cysQ_2.
- myo-Inositol <=> 2,4,6/3,5-Pentahydroxycyclohexanone. myo-Inositol + NAD+ <=> 2,4,6/3,5-Pentahydroxycyclohexanone + NADH + H+ (R01183, EC 1.1.1.18). Catalysed by myo-inositol 2-dehydrogenase / D-chiro-inositol 1-dehydrogenase: idhA (MMA231_04366).
- 2,4,6/3,5-Pentahydroxycyclohexanone <=> 3D-3,5/4-Trihydroxycyclohexane-1,2-dione. 2,4,6/3,5-Pentahydroxycyclohexanone <=> 3D-3,5/4-Trihydroxycyclohexane-1,2-dione + H2O (R02782, EC 4.2.1.44). Catalysed by inosose dehydratase: iolE_4 (MMA231_04370).
- Triacylated phosphatidyl-myo-inositol monomannoside <=> Triacylated phosphatidyl-myo-inositol dimannoside. GDP-D-mannose + Triacylated phosphatidyl-myo-inositol monomannoside <=> GDP + Triacylated phosphatidyl-myo-inositol dimannoside (R12041, EC 2.4.1.346). Catalysed by phosphatidyl-myo-inositol dimannoside synthase: pimB (MMA231_02225).
- Phosphatidyl-myo-inositol monomannoside <=> Phosphatidyl-myo-inositol dimannoside. GDP-D-mannose + Phosphatidyl-myo-inositol monomannoside <=> GDP + Phosphatidyl-myo-inositol dimannoside (R12040, EC 2.4.1.346). Catalysed by phosphatidyl-myo-inositol dimannoside synthase: pimB.
- Menaquinone <=> Menaquinol. Menaquinone + H+ + NADH <=> Menaquinol + NAD+ (R02964, EC 1.6.5.2). Catalysed by NAD(P)H dehydrogenase (quinone): qorB (MMA231_02437).
- 2-Polyprenyl-6-methoxyphenol <=> 2-Polyprenyl-6-methoxy-1,4-benzoquinone. 2-Polyprenyl-6-methoxyphenol + Oxygen <=> 2-Polyprenyl-6-methoxy-1,4-benzoquinone + H2O (R08773, EC 1.14.13.-). Catalysed by 2-octaprenyl-6-methoxyphenol hydroxylase: ubiL.
- 2-Polyprenyl-6-methoxy-1,4-benzoquinone <=> 2-Polyprenyl-3-methyl-6-methoxy-1,4-benzoquinone. 2-Polyprenyl-6-methoxy-1,4-benzoquinone + S-Adenosyl-L-methionine <=> 2-Polyprenyl-3-methyl-6-methoxy-1,4-benzoquinone + S-Adenosyl-L-homocysteine (R08774). Catalysed by demethylmenaquinone methyltransferase / 2-methoxy-6-polyprenyl-1,4-benzoquinol methylase: ubiE.
- Links Ubiquinol and Ubiquinone. 2 Ubiquinol + Oxygen + 4 H+ <=> 2 Ubiquinone + 2 H2O + 4 H+ (R11325, EC 7.1.1.7). Catalysed by cytochrome bd ubiquinol oxidase subunit I: cydA (MMA231_02714); cytochrome bd ubiquinol oxidase subunit II: cydB (MMA231_02713).
- Links Ubiquinol and Ubiquinone. 2 Ubiquinol + Oxygen + 8 H+ <=> 2 Ubiquinone + 2 H2O + 8 H+ (R11335, EC 7.1.1.3). Catalysed by cytochrome o ubiquinol oxidase subunit I: cyoB (MMA231_03544).
- meso-2,6-Diaminoheptanedioate <=> UDP-N-acetylmuramoyl-L-alanyl-gamma-D-glutamyl-meso-2,6-diaminopimelate. ATP + UDP-N-acetylmuramoyl-L-alanyl-D-glutamate + meso-2,6-Diaminoheptanedioate <=> ADP + Orthophosphate + UDP-N-acetylmuramoyl-L-alanyl-gamma-D-glutamyl-meso-2,6-diaminopimelate (R02788, EC 6.3.2.13). Catalysed by UDP-N-acetylmuramoyl-L-alanyl-D-glutamate--2,6-diaminopimelate ligase: murE (MMA231_00996).
- UDP-N-acetylmuramoyl-L-alanyl-gamma-D-glutamyl-meso-2,6-diaminopimelate <=> UDP-N-acetylmuramoyl-L-alanyl-D-glutamyl-6-carboxy-L-lysyl-D-alanyl-D-alanine. ATP + UDP-N-acetylmuramoyl-L-alanyl-gamma-D-glutamyl-meso-2,6-diaminopimelate + D-Alanyl-D-alanine <=> ADP + Orthophosphate + UDP-N-acetylmuramoyl-L-alanyl-D-glutamyl-6-carboxy-L-lysyl-D-alanyl-D-alanine (R04617, EC 6.3.2.10). Catalysed by UDP-N-acetylmuramoyl-tripeptide--D-alanyl-D-alanine ligase: murF (MMA231_00999).
- UDP-N-acetylmuramoyl-L-alanyl-D-glutamyl-6-carboxy-L-lysyl-D-alanyl-D-alanine <=> Undecaprenyl-diphospho-N-acetylmuramoyl-L-alanyl-D-glutamyl-meso-2,6-diaminopimeloyl-D-alanyl-D-alanine. UDP-N-acetylmuramoyl-L-alanyl-D-glutamyl-6-carboxy-L-lysyl-D-alanyl-D-alanine + di-trans,poly-cis-Undecaprenyl phosphate <=> UMP + Undecaprenyl-diphospho-N-acetylmuramoyl-L-alanyl-D-glutamyl-meso-2,6-diaminopimeloyl-D-alanyl-D-alanine (R05630, EC 2.7.8.13). Catalysed by phospho-N-acetylmuramoyl-pentapeptide-transferase: mraY (MMA231_01000).
- Undecaprenyl-diphospho-N-acetylmuramoyl-L-alanyl-D-glutamyl-meso-2,6-diaminopimeloyl-D-alanyl-D-alanine <=> Undecaprenyl-diphospho-N-acetylmuramoyl-(N-acetylglucosamine)-L-alanyl-D-glutamyl-meso-2,6-diaminopimeloyl-D-alanyl-D-alanine. Undecaprenyl-diphospho-N-acetylmuramoyl-L-alanyl-D-glutamyl-meso-2,6-diaminopimeloyl-D-alanyl-D-alanine + UDP-N-acetyl-alpha-D-glucosamine <=> Undecaprenyl-diphospho-N-acetylmuramoyl-(N-acetylglucosamine)-L-alanyl-D-glutamyl-meso-2,6-diaminopimeloyl-D-alanyl-D-alanine + UDP (R05032, EC 2.4.1.227). Catalysed by UDP-N-acetylglucosamine--N-acetylmuramyl-(pentapeptide) pyrophosphoryl-undecaprenol N-acetylglucosamine transferase: murG_1 (MMA231_01005).
- UDP-glucose <=> D-Glucose 1-phosphate. UDP-glucose + H2O <=> UMP + D-Glucose 1-phosphate (R00287, EC 3.6.1.9). Catalysed by nucleoside triphosphate diphosphatase: mazG.
- Sucrose <=> D-Glucose + D-Fructose. Sucrose + H2O <=> D-Fructose + D-Glucose (R00801, EC 3.2.1.10). Catalysed by oligo-1,6-glucosidase: malL.
- alpha,alpha'-Trehalose 6-phosphate <=> alpha,alpha-Trehalose. alpha,alpha'-Trehalose 6-phosphate + H2O <=> alpha,alpha-Trehalose + Orthophosphate (R02778, EC 3.1.3.12). Catalysed by trehalose 6-phosphate phosphatase: otsB (MMA231_03516).
- Cellobiose <=> D-Glucose. Cellobiose + H2O <=> 2 D-Glucose (R00306, EC 3.2.1.21). Catalysed by beta-glucosidase: MMA231_01376, xyl3A_4.
- Cellodextrin <=> Cellobiose. Cellodextrin + (n-2) H2O <=> (n-2) D-Glucose + Cellobiose (R02887, EC 3.2.1.21). Catalysed by beta-glucosidase: MMA231_01376, xyl3A_4.
- beta-D-Glucoside <=> D-Glucose. beta-D-Glucoside + H2O <=> D-Glucose + ROH (R03527, EC 3.2.1.21). Catalysed by beta-glucosidase: MMA231_01376, xyl3A_4.
- 2,5-Dioxopentanoate <=> 2-Oxoglutarate. 2,5-Dioxopentanoate + NAD+ + H2O <=> 2-Oxoglutarate + NADH + H+ (R11768, EC 1.2.1.-). Catalysed by alpha-ketoglutaric semialdehyde dehydrogenase: gucD (MMA231_03344).
- O-Succinyl-L-homoserine <=> 2-Oxobutanoate. O-Succinyl-L-homoserine + H2O <=> 2-Oxobutanoate + Succinate + Ammonia (R00999, EC 2.5.1.48). Catalysed by cystathionine gamma-synthase: metB.
- O-Succinyl-L-homoserine <=> L-Homocysteine. O-Succinyl-L-homoserine + Hydrogen sulfide <=> L-Homocysteine + Succinate (R01288, EC 2.5.1.48). Catalysed by cystathionine gamma-synthase: metB.
- (Indol-3-yl)acetamide <=> Indole-3-acetate. (Indol-3-yl)acetamide + H2O <=> Indole-3-acetate + Ammonia (R03096, EC 3.5.1.4). Catalysed by amidase: gatA_2.
- 3-Hydroxyanthranilate <=> Cinnavalininate. 2 3-Hydroxyanthranilate + 4 Oxygen <=> Cinnavalininate + 2 Superoxide + 2 Hydrogen peroxide + 2 H+ (R02670, EC 1.11.1.6). Catalysed by catalase: katA (MMA231_01356), katE (MMA231_01384).
- Nicotinate D-ribonucleotide <=> Nicotinate. Nicotinate D-ribonucleotide + Diphosphate + ADP + Orthophosphate <=> Nicotinate + 5-Phospho-alpha-D-ribose 1-diphosphate + ATP + H2O + H+ (R01724, EC 6.3.4.21). Catalysed by nicotinate phosphoribosyltransferase: pncB (MMA231_01551).
- Nicotinate D-ribonucleotide <=> Deamino-NAD+. Deamino-NAD+ + H2O <=> AMP + Nicotinate D-ribonucleotide (R03004, EC 3.6.1.9). Catalysed by nucleoside triphosphate diphosphatase: mazG.
- Nicotinate D-ribonucleotide <=> Nicotinate D-ribonucleoside. Nicotinate D-ribonucleotide + H2O <=> Nicotinate D-ribonucleoside + Orthophosphate (R03346, EC 3.1.3.5). Catalysed by 5'/3'-nucleotidase: surE.
- NAD+ <=> NADP+. ATP + NAD+ <=> ADP + NADP+ (R00104, EC 2.7.1.23). Catalysed by NAD+ kinase: nadK (MMA231_01290).
- NAD+ <=> Nicotinamide. NAD+ + Histone N6-acetyl-L-lysine + H2O <=> Nicotinamide + Histone-L-lysine + O-Acetyl-ADP-ribose + H+ (R10633, EC 2.3.1.286). Catalysed by NAD-dependent protein deacetylase/lipoamidase: cobB (MMA231_01164).
- NAD+ <=> Nicotinamide. NAD+ + Protein N6-acetyl-L-lysine + H2O <=> Nicotinamide + Protein lysine + O-Acetyl-ADP-ribose + H+ (R10634, EC 2.3.1.286). Catalysed by NAD-dependent protein deacetylase/lipoamidase: cobB.
- NAD+ <=> NADP+. NADPH + NAD+ + H+ <=> NADP+ + NADH + H+ (R13176, EC 7.1.1.1). Catalysed by proton-translocating NAD(P)+ transhydrogenase subunit beta: pntB (MMA231_02259).
- dGDP <=> dGTP. dGTP + Pyruvate <=> dGDP + Phosphoenolpyruvate (R01858, EC 2.7.1.40). Catalysed by pyruvate kinase: ttuE.
- dGDP <=> dGMP. ATP + dGMP <=> ADP + dGDP (R02090, EC 2.7.4.8). Catalysed by guanylate kinase: gmk.
- dCDP <=> dCMP. ATP + dCMP <=> ADP + dCDP (R01665, EC 2.7.4.25). Catalysed by CMP/dCMP kinase: cmk.
- 4-Methyl-2-oxopentanoate <=> L-Leucine. L-Leucine + H2O + NAD+ <=> 4-Methyl-2-oxopentanoate + Ammonia + NADH + H+ (R01088, EC 1.4.1.9). Catalysed by leucine dehydrogenase: ldh.
- L-Alanine <=> D-Alanine (R00401, EC 5.1.1.1). Catalysed by alanine racemase: alr (MMA231_04257).
- 4-Guanidinobutanamide <=> 4-Guanidinobutanoate. 4-Guanidinobutanamide + H2O <=> 4-Guanidinobutanoate + Ammonia (R03180, EC 3.5.1.4). Catalysed by amidase: gatA_2.
- L-Arginine <=> D-Arginine (R00567, EC 5.1.1.10). Catalysed by amino-acid racemase: argR.
- D-Arginine <=> 5-Guanidino-2-oxopentanoate. D-Arginine + 2-Oxo acid <=> 5-Guanidino-2-oxopentanoate + D-Amino acid (R02924, EC 2.6.1.21). Catalysed by D-alanine transaminase: dat.
- Indole <=> L-Tryptophan. L-Serine + Indole <=> L-Tryptophan + H2O (R00674, EC 4.2.1.20). Catalysed by tryptophan synthase alpha chain: trpA.
- 3-Dehydroshikimate <=> Shikimate. Shikimate + PQQ <=> 3-Dehydroshikimate + PQQH2 (R02415, EC 1.1.5.8). Catalysed by quinate dehydrogenase (quinone): bamB_1 (MMA231_00644).
- Pyridoxal phosphate <=> Pyridoxamine phosphate. Pyridoxamine phosphate + H2O + Oxygen <=> Pyridoxal phosphate + Ammonia + Hydrogen peroxide (R00277, EC 1.4.3.5). Catalysed by pyridoxamine 5'-phosphate oxidase: pdxH.
- 2-Dehydro-3-deoxy-D-gluconate <=> (4S)-4,6-Dihydroxy-2,5-dioxohexanoate. 2-Dehydro-3-deoxy-D-gluconate + NAD+ <=> (4S)-4,6-Dihydroxy-2,5-dioxohexanoate + NADH + H+ (R01542, EC 1.1.1.127). Catalysed by 2-dehydro-3-deoxy-D-gluconate 5-dehydrogenase: kduD (MMA231_03785).
- O-Phospho-L-serine <=> L-Cysteine. O-Phospho-L-serine + Hydrogen sulfide <=> L-Cysteine + Orthophosphate (R07274, EC 2.5.1.47). Catalysed by cysteine synthase: cysK1, cysK_2.
- dTTP <=> dTMP. dTTP + H2O <=> dTMP + Diphosphate (R11323, EC 3.6.1.9, 3.6.1.-). Catalysed by nucleoside triphosphate diphosphatase: mazG; nucleoside triphosphate pyrophosphatase: yceF, yhdE.
- Thymidine <=> dTMP. dTMP + H2O <=> Thymidine + Orthophosphate (R01569, EC 3.1.3.5). Catalysed by 5'/3'-nucleotidase: surE.
- 3-Hydroxypimeloyl-CoA <=> 3-Oxopimeloyl-CoA. 3-Hydroxypimeloyl-CoA + NAD+ <=> 3-Oxopimeloyl-CoA + NADH + H+ (R05305, EC 1.1.1.35). Catalysed by 3-hydroxyacyl-CoA dehydrogenase / enoyl-CoA hydratase / 3-hydroxybutyryl-CoA epimerase: fadJ.
- Biotin <=> Biotinyl-5'-AMP. ATP + Biotin <=> Diphosphate + Biotinyl-5'-AMP (R01074, EC 6.3.4.15). Catalysed by BirA family transcriptional regulator, biotin operon repressor / biotin---[acetyl-CoA-carboxylase] ligase: birA (MMA231_01882).
- Biotinyl-5'-AMP <=> Holo-[carboxylase]. Biotinyl-5'-AMP + Apo-[carboxylase] <=> AMP + Holo-[carboxylase] (R05145, EC 6.3.4.15). Catalysed by BirA family transcriptional regulator, biotin operon repressor / biotin---[acetyl-CoA-carboxylase] ligase: birA.
- HCO3- <=> CO2. HCO3- + H+ <=> CO2 + H2O (R10092, EC 4.2.1.1). Catalysed by carbonic anhydrase: can (MMA231_03428); carbonic anhydrase: cah (MMA231_01651).
- Starch <=> alpha-D-Glucose. Starch + H2O <=> D-Glucose + Starch (R01790, EC 3.2.1.3). Catalysed by glucoamylase: cga.
- Starch <=> Dextrin. Starch <=> Dextrin + Maltose (R02112, EC 3.2.1.1). Catalysed by maltose alpha-D-glucosyltransferase / alpha-amylase: treS (MMA231_01394).
- Maltodextrin <=> Maltose. Maltodextrin + H2O <=> Maltose (R11262, EC 3.2.1.1). Catalysed by maltose alpha-D-glucosyltransferase / alpha-amylase: treS.
- Maltose <=> alpha,alpha-Trehalose (R01557, EC 5.4.99.16). Catalysed by maltose alpha-D-glucosyltransferase / alpha-amylase: treS.
- Tetrahydrobiopterin <=> 4a-Hydroxytetrahydrobiopterin. L-Phenylalanine + Tetrahydrobiopterin + Oxygen <=> L-Tyrosine + 4a-Hydroxytetrahydrobiopterin (R07211, EC 1.14.16.1). Catalysed by phenylalanine-4-hydroxylase: phhA.
- 4a-Hydroxytetrahydrobiopterin <=> Dihydrobiopterin. 4a-Hydroxytetrahydrobiopterin <=> Dihydrobiopterin + H2O (R04734, EC 4.2.1.96). Catalysed by 4a-hydroxytetrahydrobiopterin dehydratase: phhB (MMA231_00603).
- Tetrahydrobiopterin <=> 7,8-Dihydrobiopterin. Tetrahydrobiopterin + NADP+ <=> 7,8-Dihydrobiopterin + NADPH + H+ (R11765, EC 1.5.1.3). Catalysed by dihydrofolate reductase: dfrA.

The pathway described above: Metabolic pathways - Asticcacaulis sp. MM231
KEGG pathway astm01100
